Carbon fixation pathways in prokaryotes in Enterobacter asburiae (strain LF7a)
Subsystem of Path2Models BMID000000141014, a genome-scale metabolic model of Enterobacter asburiae (strain LF7a). It holds 28 reactions and 69 genes.
The model assigns no subsystems; reactions are grouped by the KEGG pathway of their KEGG reaction, so a group may be only a fragment of its pathway. Arrows are two-way because the pipeline did not curate directions.

- ADP + phosphate + succinyl-CoA(5-) <=> CoA + succinate(2-) + ATP in the intracellular. Succinate:CoA ligase (ADP-forming) (EC 6.2.1.4, 6.2.1.5), encoded by Entas_1206 or Entas_1207. KEGG R00405.
- H(+) + succinate(2-) + FAD <=> H(+) + FADH2 + fumarate(2-) in the intracellular. Succinate:(acceptor) oxidoreductase (EC 1.3.5.1, 1.3.99.1), encoded by Entas_0375 or Entas_0376 or Entas_0377 or Entas_0378 or Entas_1200 or Entas_1201 or Entas_1202 or Entas_1203 or Entas_2764. KEGG R00408.
- H2O + fumarate(2-) <=> (S)-malate in the intracellular. (S)-malate hydro-lyase (fumarate-forming) (EC 4.2.1.2), encoded by Entas_1854 or Entas_1855 or Entas_2766. KEGG R01082.
- H(+) + NADH(2-) + oxaloacetate <=> NAD(+) + (S)-malate in the intracellular. (S)-malate:NAD+ oxidoreductase (EC 1.1.1.299, 1.1.1.37, 1.1.1.38), encoded by Entas_3923. KEGG R00342.
- succinyl-CoA(5-) + (S)-malate <=> (S)-malyl-CoA + succinate(2-) in the intracellular. succinyl-CoA:malate CoA-transferase (EC 2.8.3.-), encoded by Entas_1206 or Entas_1207. KEGG R00406.
- H(+) + NADH(2-) + acetoacetyl-CoA(4-) <=> (S)-3-hydroxybutanoyl-CoA(4-) + NAD(+) in the intracellular. (S)-3-Hydroxybutanoyl-CoA:NAD+ oxidoreductase (EC 1.1.1.157, 1.1.1.211, 1.1.1.35), encoded by Entas_3054 or Entas_4232 or Entas_2033. KEGG R01975.
- H2O + crotonoyl-CoA(4-) <=> (S)-3-hydroxybutanoyl-CoA(4-) in the intracellular. (S)-3-Hydroxybutanoyl-CoA hydro-lyase (EC 4.2.1.-, 4.2.1.116, 4.2.1.17, 4.2.1.55), encoded by Entas_2031 or Entas_3054 or Entas_4232. KEGG R03026.
- H(+) + NADH(2-) + (6R)-5,10-methylenetetrahydrofolate <=> 5-methyltetrahydrofolate(2-) + NAD(+) in the intracellular. 5-methyltetrahydrofolate:NAD+ oxidoreductase (EC 1.5.1.20), encoded by Entas_4328. KEGG R07168.
- H2O + cis-aconitate(3-) <=> isocitrate(3-) in the intracellular. isocitrate hydro-lyase (cis-aconitate-forming) (EC 4.2.1.3), encoded by Entas_0720 or Entas_2363. KEGG R01900.
- CO(2) + 2-oxoglutarate + NADPH <=> NADP(+) + isocitrate(3-) in the intracellular. Isocitrate:NADP+ oxidoreductase (decarboxylating) (EC 1.1.1.42), encoded by Entas_1670. KEGG R00267.
- H(+) + 3-oxopropanoate + NADPH <=> NADP(+) + 3-hydroxypropanoate in the intracellular. 3-hydroxypropionate:NADP+ oxidoreductase (EC 1.1.1.-, 1.1.1.298), encoded by Entas_2013 or Entas_1546. KEGG R09289.
- H(+) + malonyl-CoA(5-) + NADPH <=> CoA + 3-oxopropanoate + NADP(+) in the intracellular. 3-oxopropanoate:NADP+ oxidoreductase (CoA-malonylating) (EC 1.2.1.-, 1.2.1.18, 1.2.1.75), encoded by Entas_3223. KEGG R00740.
- (6R)-5,10-methylenetetrahydrofolate + NADP(+) <=> (6R)-5,10-methenyltetrahydrofolate + NADPH in the intracellular. 5,10-methylenetetrahydrofolate:NADP+ oxidoreductase (EC 1.5.1.5), encoded by Entas_1019. KEGG R01220.
- H2O + (6R)-5,10-methenyltetrahydrofolate <=> H(+) + 10-formyltetrahydrofolate(2-) in the intracellular. 5,10-Methenyltetrahydrofolate 5-hydrolase (decyclizing) (EC 3.5.4.9, 6.3.4.3), encoded by Entas_1019. KEGG R01655.
- ATP + formate + (6S)-5,6,7,8-tetrahydrofolate <=> 10-formyltetrahydrofolate(2-) + ADP + phosphate in the intracellular. Formate:tetrahydrofolate ligase (ADP-forming) (EC 3.5.4.9, 6.3.4.3), encoded by Entas_0238 or Entas_2556 or Entas_3204. KEGG R00943.
- formate + NADP(+) <=> CO(2) + NADPH in the intracellular. formate:NADP+ oxidoreductase (EC 1.2.1.2, 1.2.1.43), encoded by Entas_0316 or Entas_1772 or Entas_1974 or Entas_1975 or Entas_1976 or Entas_2219 or Entas_2220 or Entas_2221 or Entas_4379 or Entas_4380 or Entas_4381 or Entas_4382. KEGG R00134.
- H(+) + oxaloacetate + phosphate <=> CO(2) + H2O + phosphoenolpyruvate in the intracellular. phosphate:oxaloacetate carboxy-lyase (adding phosphate;phosphoenolpyruvate-forming) (EC 4.1.1.31), encoded by Entas_4317 or Entas_4098. KEGG R00345.
- H(+) + CO(2) + reduced ferredoxin + acetyl-CoA(4-) <=> CoA + oxidized ferredoxin + pyruvate in the intracellular. pyruvate:ferredoxin 2-oxidoreductase (CoA-acetylating) (EC 1.2.7.-, 1.2.7.1), encoded by Entas_0714 or Entas_0715 or Entas_0716 or Entas_1311 or Entas_1410 or Entas_3789 or Entas_4321 or Entas_2316. KEGG R01196.
- 2 H(+) + CO(2) + 2 reduced ferredoxin + succinyl-CoA(5-) <=> CoA + 2 oxidized ferredoxin + 2-oxoglutarate in the intracellular. 2-oxoglutarate:ferredoxin oxidoreductase (decarboxylating) (EC 1.2.7.3), encoded by Entas_0716 or Entas_1204 or Entas_1205. KEGG R01197.
- H2O + pyruvate + ATP <=> 2 H(+) + AMP + phosphoenolpyruvate + phosphate in the intracellular. ATP:pyruvate,water phosphotransferase (EC 2.7.9.2), encoded by Entas_1764 or Entas_1786 or Entas_2561. KEGG R00199.
- H2O + cis-aconitate(3-) <=> citrate in the intracellular. citrate hydro-lyase (cis-aconitate-forming) (EC 4.2.1.3, 4.2.1.4), encoded by Entas_0720 or Entas_2363. KEGG R01325.
- CoA + citrate + ATP <=> acetyl-CoA(4-) + oxaloacetate + ADP + phosphate in the intracellular. acetyl-CoA:oxaloacetate C-acetyltransferase [(pro-S)-carboxymethyl-forming, ADP-phosphorylating] (EC 2.3.3.8, 4.1.3.6), encoded by Entas_1199 or Entas_3637 or Entas_3638 or Entas_3639. KEGG R00352.
- diphosphate(3-) + AMP + acetyl-CoA(4-) <=> CoA + acetate + ATP in the intracellular. Acetate:CoA ligase (AMP-forming) (EC 6.2.1.1), encoded by Entas_0312. KEGG R00235.
- acetyl phosphate(2-) + ADP <=> acetate + ATP in the intracellular. ATP:acetate phosphotransferase (EC 2.7.2.1, 2.7.2.15), encoded by Entas_3012. KEGG R00315.
- CoA + acetoacetyl-CoA(4-) <=> 2 acetyl-CoA(4-) in the intracellular. Acetyl-CoA:acetyl-CoA C-acetyltransferase (EC 2.3.1.16, 2.3.1.9), encoded by Entas_3549. KEGG R00238.
- CoA + acetyl phosphate(2-) <=> acetyl-CoA(4-) + phosphate in the intracellular. acetyl-CoA:phosphate acetyltransferase (EC 2.3.1.8), encoded by Entas_3013. KEGG R00230.
- H(+) + malonyl-CoA(5-) + ADP + phosphate <=> acetyl-CoA(4-) + ATP + bicarbonate in the intracellular. Acetyl-CoA:carbon-dioxide ligase (ADP-forming) (EC 6.4.1.2), encoded by Entas_0782 or Entas_3037 or Entas_3946 or Entas_3947. KEGG R00742.
- H2O + acryloyl-CoA(4-) <=> 3-hydroxypropanoyl-CoA(4-) in the intracellular. 3-Hydroxypropionyl-CoA hydro-lyase (EC 4.2.1.116, 4.2.1.17), encoded by Entas_2031 or Entas_3054 or Entas_4232. KEGG R03045.